lane122s000536_megahit (franciscozorrilla/soil_auxo): Nucleotides and nucleic acids
Organism: an organism or community that the file does not name
4 reactions and 6 genes.
The model file names no subsystems; reactions are grouped by the subsystem or pathway that their identifiers have in BiGG, VMH, KEGG or MetaCyc, so a group may be only a fragment of its pathway.

reaction | equation | compartment | EC | gene rule | PMID
3  nucleotidase  guanosine 3  phosphate | Guanosine 3 phosphate + H2O <-> Guanosine + Phosphate | cytosol | 3.1.3.6 | k141_188_flag_1_multi_179_9914_len_248736_197 | -
Deoxycytidine kinase | ATP + Deoxycytidine -> ADP + DCMP + H+ | cytosol | 2.7.1.145, 2.7.1.213, 2.7.1.74 | - | -
Deoxyinosine kinase | ATP + Deoxyinosine -> ADP + DIMP C10H12N4O7P + H+ | cytosol | - | k141_174_flag_0_multi_188_9932_len_331694_50 | -
Uricase | 2 H2O + O2 + Urate -> Allantoin + CO2 + Hydrogen peroxide | cytosol | 1.7.3.3 | k141_191_flag_0_multi_187_9904_len_467785_244 or k141_191_flag_0_multi_187_9904_len_467785_248 or (k141_170_flag_0_multi_189_9909_len_497546_45 and k141_173_flag_0_multi_190_9703_len_153901_6) | -

Genes: k141_188_flag_1_multi_179_9914_len_248736_197, k141_174_flag_0_multi_188_9932_len_331694_50, k141_191_flag_0_multi_187_9904_len_467785_244, k141_191_flag_0_multi_187_9904_len_467785_248, k141_170_flag_0_multi_189_9909_len_497546_45, k141_173_flag_0_multi_190_9703_len_153901_6